One subsystem of 1776.13 (emmamglass/ProbioticsAndWomensHealth), a genome-scale metabolic model of Mycolicibacterium flavescens: 5 reactions and 5 genes.
The model file names no subsystems; reactions are grouped by the subsystem or pathway that their identifiers have in BiGG, VMH, KEGG or MetaCyc, so a group may be only a fragment of its pathway.
Gene identifiers with a prefix, such as pft:JBW_00604, appear to be sequence matches in KEGG and can belong to other species.

- kdo2-lipid iva + Dodecanoyl-ACP <-> Lauroyl-KDO2-lipid IV(A) + ACP in the cytosol. LAUROYLACYLTRAN-RXN (EC 2.3.1.-, 2.3.1.241), encoded by pft:JBW_00604.
- Sedoheptulose7-phosphate <-> D-Glycero-D-manno-heptose7-phosphate in the cytosol. sedoheptulose 7-phosphate isomerase (EC 5.3.1.28), encoded by actw:F7P10_21735 or msa:Mycsm_02541.
- Sedoheptulose7-phosphate <-> (5R)-5-[(1R)-1-hydroxy-2-(phosphonatooxy)ethyl]-alpha-D-lyxopyranose in the cytosol. D-glycero-alpha-D-manno-heptose 7-phosphate aldose-ketose-isomerase (EC 5.3.1.28), encoded by actw:F7P10_21735 or msa:Mycsm_02541.
- UDP-2,3-bis(3-hydroxytetradecanoyl)glucosamine + Lipid X <-> Lipid A disaccharide + UDP in the cytosol. Udp-2,3-Bis(3-Hydroxytetradecanoyl)Glucosamine:2,3-Bis-(3-Hydroxytetradecanoyl)-Alpha-D-Glucosaminyl-1-Phosphate 2,3-Bis(3-Hydroxytetradecanoyl)-Glucosaminyltransferase (EC 2.4.1.182), encoded by bacc:BRDCF_p905.
- ATP + Lipid A disaccharide <-> Lipid IV(A) + ADP + H+ in the cytosol. Lipid-A 4'-Kinase (EC 2.7.1.130), encoded by net:Neut_2110.

Genes: pft:JBW_00604, actw:F7P10_21735, msa:Mycsm_02541, bacc:BRDCF_p905, net:Neut_2110

Subsystem: Lipopolysaccharide biosynthesis